phenylethylamine degradation I in Oribacterium sp. P6A1
Subsystem of Oribacterium_sp._P6A1_[OrispP6A1_FD]-draft (thh32/MiMiC2), a genome-scale metabolic model of Oribacterium sp. P6A1. It holds 9 reactions and 1 gene.

- H2O + O2 + Tyramine => NH3 + H2O2 + 4-Hydroxyphenylacetaldehyde in the cytosol. Tyramine:oxygen oxidoreductase(deaminating)(flavin-containing) (EC 1.4.3.21), encoded by scaffold00013_44990_46165.
- H2O + O2 + Aminoacetone => NH3 + H2O2 + 2-Oxopropanal in the cytosol. Aminoacetone:oxygen oxidoreductase(deaminating)(flavin-containing) (EC 1.4.3.21), encoded by scaffold00013_44990_46165.
- H2O + O2 + Phenethylamine => NH3 + H2O2 + alpha-Tolualdehyde in the cytosol. Phenethylamine:oxygen oxidoreductase (deaminating) (EC 1.4.3.21), encoded by scaffold00013_44990_46165.
- H2O + O2 + 1,3-Propanediamine => NH3 + H2O2 + 3-Aminopropanal in the cytosol. primary-amine oxidase (EC 1.4.3.21), encoded by scaffold00013_44990_46165.
- O2 + N-Methylputrescine => NH3 + H2O2 + 1-Methylpyrrolinium in the cytosol. primary-amine oxidase (EC 1.4.3.21), encoded by scaffold00013_44990_46165.
- H2O + O2 + Dopamine => NH3 + H2O2 + Protocatechuatealdehyde in the cytosol. 4-(2-Aminoethyl)-1,2-benzenediol:oxygen oxidoreductase(deaminating)(flavin-containing) (EC 1.4.3.21), encoded by scaffold00013_44990_46165.
- H2O + O2 + N-Methylputrescine => NH3 + H2O2 + 4-Methylaminobutanal in the cytosol. rxn03639 (EC 1.4.3.21), encoded by scaffold00013_44990_46165.
- H2O + O2 + Methanamine => NH3 + H2O2 + Formaldehyde in the cytosol. methylamine:oxygen oxidoreductase (deaminating) (copper-containing) (EC 1.4.3.21), encoded by scaffold00013_44990_46165.
- H2O + O2 + Cadaverine => NH3 + H2O2 + 5-Aminopentanal in the cytosol. primary-amine oxidase (EC 1.4.3.21), encoded by scaffold00013_44990_46165.